A KEGG organism pathway
Organism: Luteolibacter sp. Populi (Prokaryotes > Bacteria > Verrucomicrobiota > Luteolibacter)
The steps and any description are KEGG's general ones. This genome's genes are matched to them by orthology.
Only part of this genome's gene assignments is listed here.

Reactions
  NADP+ => NADPH. Isocitrate + NADP+ <=> 2-Oxoglutarate + CO2 + NADPH + H+ (R00267, EC 1.1.1.42). Catalysed by isocitrate dehydrogenase: icd (ABWK72_03205).
  NADP+ => NADPH. 6-Phospho-D-gluconate + NADP+ <=> D-Ribulose 5-phosphate + CO2 + NADPH + H+ (R01528, EC 1.1.1.44). Catalysed by 6-phosphogluconate dehydrogenase: gnd (ABWK72_20000).
  NADP+ => NADPH. beta-D-Glucose 6-phosphate + NADP+ <=> D-Glucono-1,5-lactone 6-phosphate + NADPH + H+ (R02736, EC 1.1.1.363, 1.1.1.49). Catalysed by glucose-6-phosphate 1-dehydrogenase: zwf (ABWK72_02670).

Name of this pathway: Glutathione metabolism - Luteolibacter sp. Populi
KEGG pathway lup00480
Class: Metabolism > Metabolism of other amino acids
